GCA_029023865.1 (dienerlab/2026_strain_course): genome-scale metabolic model of an organism or community that the file does not name
File GCA_029023865.1.xml.gz in the GitHub repository dienerlab/2026_strain_course.
gapseq version: 2.1.0; Sequence DB version: 1.5 (Bacteria, 2026-05-29)

The model has 1887 reactions, 1529 metabolites and 497 genes. Metabolites by compartment: cytosol 1332, extracellular space 184, periplasm 13.

Subsystems (reactions, genes):
- Reactions with no subsystem: 369, 102
- Exchange and demand reactions: 181, 0
- palmitate biosynthesis II (type II fatty acid synthase): 114, 13
- stearate biosynthesis II (bacteria and plants): 114, 13
- PWY-8279: 113, 13
- stearate biosynthesis IV: 100, 12
- anteiso-branched-chain fatty acid biosynthesis: 90, 15
- odd iso-branched-chain fatty acid biosynthesis: 90, 15
- even iso-branched-chain fatty acid biosynthesis: 90, 15
- fatty acid elongation -- saturated: 88, 9
- heterolactic fermentation: 87, 26
- palmitoleate biosynthesis I (from (5Z)-dodec-5-enoate): 81, 13
- glycolysis III (from glucose): 77, 12
- streptorubin B biosynthesis: 77, 9
- mycolate biosynthesis: 77, 10
- BIFIDOSHUNT2: 76, 20
- Bifidobacterium shunt: 75, 20
- 8-amino-7-oxononanoate biosynthesis I: 75, 9
- gondoate biosynthesis (anaerobic): 75, 9
- oleate biosynthesis IV (anaerobic): 75, 9
- (5Z)-dodecenoate biosynthesis II: 75, 9
- (5Z)-dodecenoate biosynthesis I: 75, 9
- cis-vaccenate biosynthesis: 71, 13
- 1,3-propanediol biosynthesis (engineered): 63, 7
- octane oxidation: 59, 1
- glycogen degradation I: 58, 7
- 8-amino-7-oxononanoate biosynthesis IV: 58, 7
- pyrimidine deoxyribonucleotides de novo biosynthesis I: 53, 15
- oleate beta-oxidation: 53, 2
- fatty acid salvage: 52, 2
- pyrimidine deoxyribonucleotides de novo biosynthesis III: 51, 14
- glycogen degradation II: 51, 4
- pyrimidine deoxyribonucleotides biosynthesis from CTP: 47, 15
- ethanol degradation II: 46, 7
- glycolysis I (from glucose 6-phosphate): 44, 12
- PWY-8427: 44, 6
- aromatic biogenic amine degradation (bacteria): 43, 2
- glucose and glucose-1-phosphate degradation: 42, 2
- GDP-glucose biosynthesis: 42, 2
- sucrose degradation III (sucrose invertase): 42, 5
- butanol and isobutanol biosynthesis (engineered): 41, 13
- trehalose degradation IV: 41, 5
- glycolysis II (from fructose 6-phosphate): 40, 11
- palmitate biosynthesis I (type I fatty acid synthase): 40, 14
- pyruvate fermentation to isobutanol (engineered): 39, 14
- trehalose degradation I (low osmolarity): 39, 4
- UTP and CTP dephosphorylation I: 38, 10
- pyrimidine deoxyribonucleotides de novo biosynthesis II: 38, 6
- long chain fatty acid ester synthesis (engineered): 37, 5
- glycolysis IV (plant cytosol): 37, 10
- trehalose degradation II (cytosolic): 37, 1
- formaldehyde assimilation II (assimilatory RuMP Cycle): 34, 5
- CDP-diacylglycerol biosynthesis I: 34, 2
- CDP-diacylglycerol biosynthesis III: 34, 2
- CDP-diacylglycerol biosynthesis II: 34, 2
- long-chain fatty acid activation: 33, 0
- wax esters biosynthesis II: 33, 0
- 6-gingerol analog biosynthesis (engineered): 33, 0
- type I lipoteichoic acid biosynthesis (S. aureus): 32, 4
- D-mannose degradation I: 32, 3
- tunicamycin biosynthesis: 30, 2
- pyruvate fermentation to butanol I: 30, 8
- 4-oxopentanoate degradation: 30, 4
- ethylmalonyl-CoA pathway: 29, 4
- (R)- and (S)-3-hydroxybutanoate biosynthesis (engineered): 29, 4
- isoprene biosynthesis II (engineered): 29, 7
- PWY-8425: 29, 4
- polyhydroxybutanoate biosynthesis: 29, 4
- inosine 5'-phosphate degradation: 28, 4
- adenosine nucleotides degradation II: 28, 4
- 3-methylbutanol biosynthesis (engineered): 28, 12
- mevalonate pathway I: 27, 7
- methylglyoxal degradation III: 27, 7
- guanosine nucleotides degradation III: 26, 3
- mevalonate pathway II (archaea): 25, 6
- hypotaurine degradation: 25, 1
- limonene degradation IV (anaerobic): 25, 1
- L-isoleucine degradation I: 25, 4
- L-isoleucine biosynthesis I (from threonine): 24, 10
- L-valine degradation II: 24, 9
- Calvin-Benson-Bassham cycle: 24, 9
- purine deoxyribonucleosides salvage: 23, 8
- acetylene degradation: 23, 10
- ethanolamine utilization: 23, 10
- L-lysine fermentation to acetate and butanoate: 23, 5
- pyruvate fermentation to butanoate: 23, 2
- pyruvate fermentation to butanol II (engineered): 23, 3
- (S)-propane-1,2-diol degradation: 23, 10
- L-tryptophan degradation V (side chain pathway): 23, 7
- L-isoleucine biosynthesis III: 22, 8
- pyruvate fermentation to ethanol II: 22, 12
- pyruvate fermentation to ethanol I: 22, 8
- pyrimidine ribonucleosides salvage I: 22, 1
- L-valine biosynthesis: 21, 7
- adenosine deoxyribonucleotides de novo biosynthesis II: 21, 3
- guanosine deoxyribonucleotides de novo biosynthesis II: 21, 3
- 2-oxoisovalerate decarboxylation to isobutanoyl-CoA: 21, 3
- pyruvate fermentation to ethanol III: 21, 7
- pyruvate fermentation to acetone: 21, 2
- pyruvate fermentation to hexanol (engineered): 21, 2
- isopropanol biosynthesis (engineered): 21, 2
- 2-deoxy-D-ribose degradation II: 21, 3
- platensimycin biosynthesis: 21, 4
- tRNA charging: 21, 22
- pyrimidine deoxyribonucleotide phosphorylation: 20, 4
- adenine and adenosine salvage III: 20, 7
- gluconeogenesis I: 20, 12
- ethanol degradation I: 20, 7
- acetoacetate degradation (to acetyl CoA): 20, 2
- L-glutamate degradation V (via hydroxyglutarate): 20, 2
- glutaryl-CoA degradation: 20, 2
- 2-methylpropene degradation: 20, 2
- methyl tert-butyl ether degradation: 20, 2
- L-methionine biosynthesis I: 20, 7
- L-isoleucine biosynthesis II: 19, 10
- guanosine ribonucleotides de novo biosynthesis: 19, 4
- pentose phosphate pathway (non-oxidative branch) II: 19, 5
- fatty acid beta-oxidation I: 19, 2
- ethylbenzene degradation (anaerobic): 19, 2
- 4-ethylphenol degradation (anaerobic): 19, 2
- benzoyl-CoA biosynthesis: 19, 2
- androstenedione degradation: 19, 2
- cholesterol degradation to androstenedione I (cholesterol oxidase): 19, 2
- cholesterol degradation to androstenedione II (cholesterol dehydrogenase): 19, 2
- sitosterol degradation to androstenedione: 19, 2
- androstenedione degradation II (anaerobic): 19, 2
- L-tryptophan degradation VI (via tryptamine): 19, 1
- poly(glycerol phosphate) wall teichoic acid biosynthesis: 18, 11
- guanine and guanosine salvage: 18, 6
- phenylethylamine degradation I: 18, 1
- TYR-DEG-4HPAC: 18, 1
- NAD salvage pathway III (to nicotinamide riboside): 17, 2
- UTP and CTP de novo biosynthesis: 17, 3
- guanosine deoxyribonucleotides de novo biosynthesis I: 17, 2
- adenosine deoxyribonucleotides de novo biosynthesis: 17, 2
- TCA cycle IV (2-oxoglutarate decarboxylase): 17, 3
- oleate biosynthesis III (cyanobacteria): 17, 1
- palmitoleate biosynthesis III (cyanobacteria): 17, 1
- pyrimidine deoxyribonucleotides dephosphorylation: 16, 2
- Entner-Doudoroff pathway III (semi-phosphorylative): 16, 7
- reductive TCA cycle I: 16, 3
- FOLATE-SYN-GS1: 16, 5
- purine ribonucleosides degradation: 16, 4
- L-isoleucine biosynthesis IV: 15, 7
- alpha-tomatine degradation: 15, 7
- ppGpp biosynthesis: 15, 2
- CMP phosphorylation: 15, 2
- adenine and adenosine salvage I: 15, 4
- TCA cycle I (prokaryotic): 15, 3
- L-lysine degradation V: 15, 3
- N10-formyl-tetrahydrofolate biosynthesis: 15, 7
- NADH to cytochrome bd oxidase electron transfer I: 15, 4
- PEPTIDOGLYCANSYN-PWY2: 14, 12
- partial TCA cycle (obligate autotrophs): 14, 2
- methylaspartate cycle: 14, 2
- TCA cycle V (2-oxoglutarate synthase): 14, 2
- TCA cycle VII (acetate-producers): 14, 2
- TCA cycle VI (Helicobacter): 14, 2
- sucrose degradation II (sucrose synthase): 14, 4
- L-phenylalanine biosynthesis I: 14, 3
- L-tyrosine biosynthesis I: 14, 4
- thiazole component of thiamine diphosphate biosynthesis II: 14, 5
- starch biosynthesis: 14, 5
- pentose phosphate pathway (non-oxidative branch): 14, 3
- MUC-GLYCAN DEG: 14, 8
- aerobic respiration I (cytochrome c): 14, 2
- Fe(II) oxidation: 14, 2
- NADH to cytochrome bo oxidase electron transfer I: 14, 2
- L-phenylalanine degradation II (anaerobic): 13, 3
- LNT-DEGRADATION: 13, 10
- xanthine and xanthosine salvage: 13, 6
- adenine and adenosine salvage V: 13, 3
- purine deoxyribonucleosides degradation I: 13, 3
- pyrimidine deoxyribonucleosides degradation: 13, 2
- fatty acid biosynthesis initiation I: 13, 9
- UTP and CTP dephosphorylation II: 12, 9
- pyrimidine deoxyribonucleosides salvage: 12, 5
- purine nucleobases degradation II (anaerobic): 12, 7
- UDP-N-acetylmuramoyl-pentapeptide biosynthesis II (lysine-containing): 12, 10
- D-galactose degradation I (Leloir pathway): 12, 4
- L-tyrosine degradation II: 12, 2
- 4-hydroxyphenylpyruvate biosynthesis: 12, 2
- L-tyrosine degradation IV (to 4-methylphenol): 12, 2
- L-tyrosine degradation V (Stickland reaction): 12, 2
- L-tyrosine degradation I: 12, 2
- sucrose degradation IV (sucrose phosphorylase): 12, 3
- salinosporamide A biosynthesis: 12, 3
- PWY-8440: 12, 4
- pyruvate decarboxylation to acetyl CoA: 11, 6
- L-phenylalanine degradation VI (Stickland reaction): 11, 2
- indole-3-acetate biosynthesis VI (bacteria): 11, 3
- UMP biosynthesis II: 11, 8
- L-leucine biosynthesis: 11, 5
- pentose phosphate pathway (partial): 11, 2
- L-histidine biosynthesis: 11, 8
- fluoroacetate and fluorothreonine biosynthesis: 11, 2
- pyruvate fermentation to (R)-acetoin I: 10, 6
- flavin biosynthesis I (bacteria and plants): 10, 5
- reductive glycine pathway of autotrophic CO2 fixation: 10, 5
- L-arginine biosynthesis II (acetyl cycle): 10, 11
- UDP-N-acetylmuramoyl-pentapeptide biosynthesis I (meso-diaminopimelate containing): 10, 10
- peptidoglycan recycling I: 10, 7
- L-lysine biosynthesis II: 10, 6
- tetrahydrofolate biosynthesis: 10, 3
- glycogen biosynthesis I (from ADP-D-Glucose): 10, 4
- glycogen biosynthesis III (from alpha-maltose 1-phosphate): 10, 5
- di-trans,poly-cis-undecaprenyl phosphate biosynthesis: 10, 2
- adenine salvage: 9, 4
- L-threonine degradation I: 9, 7
- L-arginine biosynthesis I (via L-ornithine): 9, 11
- L-lysine biosynthesis V: 9, 4
- PWY-8017-2: 9, 2
- L-tryptophan degradation IV (via indole-3-lactate): 9, 2
- UDP-N-acetyl-D-glucosamine biosynthesis I: 9, 4
- formaldehyde oxidation I: 9, 5
- reductive TCA cycle II: 9, 3
- pyruvate fermentation to (S)-acetoin: 8, 6
- EXC-STARCH-N27: 8, 14
- poly(ribitol phosphate) wall teichoic acid biosynthesis I (B. subtilis): 8, 10
- poly(ribitol phosphate) wall teichoic acid biosynthesis II (S. aureus): 8, 10
- poly(3-O-beta-D-glucopyranosyl-N-acetylgalactosamine 1-phosphate) wall teichoic acid biosynthesis: 8, 10
- NAD salvage pathway I (PNC VI cycle): 8, 6
- (S)-lactate fermentation to propanoate, acetate and hydrogen: 8, 10
- ammonia assimilation cycle III: 8, 4
- L-arginine biosynthesis III (via N-acetyl-L-citrulline): 8, 8
- L-glutamate degradation II: 8, 3
- TCA cycle VIII (Chlamydia): 8, 3
- 6-hydroxymethyl-dihydropterin diphosphate biosynthesis I: 8, 2
- L-lysine biosynthesis I: 8, 6
- UMP biosynthesis I: 8, 6
- UMP biosynthesis III: 8, 8
- formaldehyde assimilation I (serine pathway): 8, 5
- UDP-N-acetylmuramoyl-pentapeptide biosynthesis III (meso-diaminopimelate containing): 8, 7
- glucosylglycerol biosynthesis: 8, 3
- folate transformations I: 8, 5
- inosine-5'-phosphate biosynthesis I: 8, 4
- pyrimidine ribonucleosides degradation: 8, 2
- glycerol degradation I: 8, 1
- pyruvate fermentation to (R)-acetoin II: 7, 4
- NAD phosphorylation and dephosphorylation: 7, 2
- guanine and guanosine salvage II: 7, 4
- glycine cleavage: 7, 3
- 2-oxoglutarate decarboxylation to succinyl-CoA: 7, 3
- L-asparagine biosynthesis III (tRNA-dependent): 7, 5
- coenzyme B biosynthesis: 7, 2
- UDP-alpha-D-glucose biosynthesis I: 7, 2
- D-xylose degradation I: 7, 2
- L-arginine degradation X (arginine monooxygenase pathway): 7, 1
- indole-3-acetate biosynthesis III (bacteria): 7, 1
- indole-3-acetate biosynthesis IV (bacteria): 7, 1
- acrylonitrile degradation I: 7, 1
- L-aspartate degradation I: 7, 2
- L-aspartate biosynthesis: 7, 2
- sulfolactate degradation III: 7, 2
- (R)-cysteate degradation: 7, 2
- 6-hydroxymethyl-dihydropterin diphosphate biosynthesis IV (Plasmodium): 7, 1
- L-lysine biosynthesis VI: 7, 4
- THRBIOSYN-GS: 7, 5
- L-ornithine degradation II (Stickland reaction): 7, 6
- 1,5-anhydrofructose degradation: 7, 3
- L-cysteine degradation II: 7, 5
- S-(6-hydroxy-4-methylhexan-4-yl)-L-cysteinylglycine degradation: 7, 5
- folate polyglutamylation: 7, 3
- dTDP-L-rhamnose biosynthesis: 7, 3
- L-leucine degradation I: 7, 4
- glyoxylate cycle: 7, 1
- D-galacturonate degradation I: 7, 3
- glycerophosphodiester degradation: 7, 1
- glycerol-3-phosphate to cytochrome bo oxidase electron transfer: 7, 1
- nitrate reduction IX (dissimilatory): 7, 1
- glycerol-3-phosphate to fumarate electron transfer: 7, 1
- nitrate reduction X (dissimilatory, periplasmic): 7, 1
- glycerol-3-phosphate to hydrogen peroxide electron transport: 7, 1
- (aminomethyl)phosphonate degradation: 6, 3
- glyphosate degradation III: 6, 3
- NAD phosphorylation and transhydrogenation: 6, 1
- PWY-8148: 6, 1
- S-adenosyl-L-methionine salvage I: 6, 3
- PWY-6151-GS: 6, 3
- glycine betaine degradation I: 6, 3
- glycine betaine degradation III: 6, 3
- 2'-deoxy-alpha-D-ribose 1-phosphate degradation: 6, 3
- L-isoleucine biosynthesis V: 6, 1
- L-alanine degradation I: 6, 2
- ansatrienin biosynthesis: 6, 2
- PWY-8072: 6, 2
- L-lysine biosynthesis III: 6, 4
- ethylene glycol biosynthesis (engineered): 6, 7
- GDP-mannose biosynthesis: 6, 2
- L-cysteine biosynthesis III (from L-homocysteine): 6, 5
- pentose phosphate pathway (oxidative branch) I: 6, 4
- L-tryptophan biosynthesis: 6, 7
- IMPSYN-HIGH-HCO3: 6, 4
- L-valine degradation I: 6, 2
- lactose degradation III: 6, 8
- chorismate biosynthesis from 3-dehydroquinate: 6, 5
- 2-carboxy-1,4-naphthoquinol biosynthesis: 6, 5
- acyl-[acyl-carrier protein] thioesterase pathway: 6, 5
- palmitoleate biosynthesis II (plants and bacteria): 6, 5
- bacterial bioluminescence: 6, 5
- mycobacterial sulfolipid biosynthesis: 6, 5
- pyruvate fermentation to acetoin III: 5, 5
- glutathione-peroxide redox reactions: 5, 2
- NAD salvage pathway II (PNC IV cycle): 5, 4
- adenosine ribonucleotides de novo biosynthesis: 5, 3
- coenzyme A biosynthesis I (prokaryotic): 5, 3
- urea cycle: 5, 7
- ARGDEGRAD-PWY2: 5, 7
- lactate fermentation to acetate, CO2 and hydrogen (Desulfovibrionales): 5, 5
- cis-genanyl-CoA degradation: 5, 2
- L-glutamate biosynthesis I: 5, 3
- ammonia assimilation cycle II: 5, 3
- glutaminyl-tRNAgln biosynthesis via transamidation: 5, 2
- glyphosate degradation II: 5, 0
- erythro-tetrahydrobiopterin biosynthesis I: 5, 1
- preQ0 biosynthesis: 5, 1
- threo-tetrahydrobiopterin biosynthesis: 5, 1
- tetrahydromonapterin biosynthesis: 5, 1
- toxoflavin biosynthesis: 5, 2
- ARGSYN-SUCC-PWY: 5, 5
- L-arginine biosynthesis IV (archaebacteria): 5, 7
- vancomycin resistance II: 5, 2
- staphyloferrin A biosynthesis: 5, 2
- staphylopine biosynthesis: 5, 2
- PWY-8140: 5, 2
- L-methionine degradation II: 5, 4
- L-phenylalanine biosynthesis II: 5, 3
- erythritol biosynthesis I: 5, 6
- chitin derivatives degradation: 5, 3
- L-cysteine biosynthesis I: 5, 4
- photorespiration II: 5, 4
- streptomycin biosynthesis: 5, 1
- CDP-6-deoxy-D-gulose biosynthesis: 5, 1
- sedoheptulose bisphosphate bypass: 5, 2
- lactose and galactose degradation I: 5, 10
- 5-aminoimidazole ribonucleotide biosynthesis I: 5, 5
- 5-aminoimidazole ribonucleotide biosynthesis II: 5, 5
- pyrimidine ribonucleosides salvage II: 5, 1
- peptidoglycan maturation (meso-diaminopimelate containing): 5, 6
- S-adenosyl-L-methionine cycle II: 4, 2
- adenine and adenosine salvage II: 4, 2
- pyruvate fermentation to acetate II: 4, 5
- methylgallate degradation: 4, 2
- protocatechuate degradation I (meta-cleavage pathway): 4, 2
- L-serine degradation: 4, 2
- L-threonine degradation IV: 4, 1
- 2-deoxy-D-ribose degradation I: 4, 3
- L-aspartate degradation II (aerobic): 4, 2
- L-aspartate degradation III (anaerobic): 4, 2
- L-asparagine degradation I: 4, 1
- L-glutamine degradation I: 4, 1
- L-ornithine biosynthesis I: 4, 5
- mycolyl-arabinogalactan-peptidoglycan complex biosynthesis: 4, 2
- Salmonella enterica serotype O:54 O antigen biosynthesis: 4, 2
- Escherichia coli serotype O:85/Salmonella enterica serotype O:17 O antigen biosynthesis: 4, 2
- Escherichia coli serotype O:1B/Salmonella enterica serotype O:42 O antigen biosynthesis: 4, 2
- L-homoserine biosynthesis: 4, 3
- L-serine biosynthesis I: 4, 2
- L-homocysteine biosynthesis: 4, 5
- dimethyl sulfide biosynthesis from methionine: 4, 4
- N-acetylglucosamine degradation I: 4, 2
- sucrose biosynthesis III: 4, 1
- N-acetyl-D-galactosamine degradation: 4, 3
- D-galactosamine and N-acetyl-D-galactosamine degradation: 4, 3
- methylerythritol phosphate pathway I: 4, 4
- methylerythritol phosphate pathway II: 4, 4
- beta-D-glucuronide and D-glucuronate degradation: 4, 1
- pectin degradation II: 4, 1
- 4-deoxy-L-threo-hex-4-enopyranuronate degradation: 4, 2
- D-fructuronate degradation: 4, 3
- 3,6-anhydro-alpha-L-galactopyranose degradation: 4, 2
- maltose degradation: 4, 3
- tetrahydrofolate biosynthesis II: 4, 1
- L-arabinose degradation I: 4, 2
- pyridoxal 5'-phosphate biosynthesis I: 4, 5
- thiamine salvage IV (yeast): 4, 3
- L-threonine degradation III (to methylglyoxal): 4, 1
- phosphopantothenate biosynthesis I: 4, 2
- trehalose degradation III: 4, 3
- kojibiose degradation: 4, 4
- choline biosynthesis III: 4, 1
- phosphatidylcholine biosynthesis I: 4, 1
- oleandomycin activation/inactivation: 3, 14
- ATP biosynthesis: 3, 8
- NAD biosynthesis from 2-amino-3-carboxymuconate semialdehyde: 3, 3
- NAD de novo biosynthesis IV (anaerobic): 3, 3
- NAD de novo biosynthesis III: 3, 3
- NAD de novo biosynthesis I (from aspartate): 3, 3
- reductive monocarboxylic acid cycle: 3, 1
- gallate degradation III (anaerobic): 3, 3
- acetate and ATP formation from acetyl-CoA I: 3, 3
- PWY-8328: 3, 0
- acetate conversion to acetyl-CoA: 3, 0
- L-proline biosynthesis I: 3, 2
- L-glutamine biosynthesis I: 3, 1
- L-glutamate degradation IX (via 4-aminobutanoate): 3, 1
- UDP-alpha-D-galactose biosynthesis: 3, 1
- purine nucleobases degradation I (anaerobic): 3, 3
- PWY-8086-GS: 3, 6
- UDP-N-acetyl-alpha-D-mannosaminouronate biosynthesis: 3, 1
- 6-hydroxymethyl-dihydropterin diphosphate biosynthesis III (Chlamydia): 3, 2
- dipicolinate biosynthesis: 3, 3
- S-methyl-5-thio-alpha-D-ribose 1-phosphate degradation II: 3, 4
- S-methyl-5-thio-alpha-D-ribose 1-phosphate degradation III: 3, 4
- D-sorbitol degradation I: 3, 1
- sucrose degradation VII (sucrose 3-dehydrogenase): 3, 1
- sucrose degradation I (sucrose phosphotransferase): 3, 1
- CMP-legionaminate biosynthesis I: 3, 2
- PWY3O-1743: 3, 2
- urea degradation I: 3, 1
- reductive acetyl coenzyme A pathway I (homoacetogenic bacteria): 3, 2
- LWP-GS: 3, 2
- formate assimilation into 5,10-methylenetetrahydrofolate: 3, 2
- ribose phosphorylation: 3, 3
- pyrimidine ribonucleosides salvage III: 3, 1
- L-alanine biosynthesis I: 3, 1
- L-leucine degradation IV (Stickland reaction): 3, 1
- L-valine degradation III (oxidative Stickland reaction): 3, 1
- PWY-8184: 3, 1
- L-leucine degradation V (oxidative Stickland reaction): 3, 1
- bisabolene biosynthesis (engineered): 3, 2
- L-citrulline degradation: 3, 6
- L-threonine biosynthesis: 3, 2
- trehalose biosynthesis IV: 3, 3
- L-tyrosine biosynthesis II: 3, 3
- L-tyrosine biosynthesis III: 3, 3
- dTDP-N-acetylthomosamine biosynthesis: 3, 3
- 2,5-xylenol and 3,5-xylenol degradation: 3, 3
- tetrahydromethanopterin biosynthesis: 3, 2
- thiazole component of thiamine diphosphate biosynthesis I: 3, 5
- THIAZOLE-SYN-GS1: 3, 5
- menaquinol-8 biosynthesis: 3, 1
- menaquinol-7 biosynthesis: 3, 1
- menaquinol-9 biosynthesis: 3, 1
- menaquinol-6 biosynthesis: 3, 1
- menaquinol-10 biosynthesis: 3, 1
- menaquinol-11 biosynthesis: 3, 1
- menaquinol-12 biosynthesis: 3, 1
- menaquinol-13 biosynthesis: 3, 1
- menaquinol-4 biosynthesis I: 3, 1
- thioredoxin pathway: 3, 1
- 3-hydroxypropanoate cycle: 3, 4
- glyoxylate assimilation: 3, 4
- biotin-carboxyl carrier protein assembly: 3, 4
- mupirocin biosynthesis: 3, 5
- lipoate salvage II: 3, 1
- lipoate biosynthesis and incorporation II: 3, 1
- lipoate salvage I: 3, 1
- PPI-HYD: 2, 1
- glycolate and glyoxylate degradation I: 2, 2
- NA-F0F1ATPSYN: 2, 8
- PI-ABC-TRANS: 2, 10
- arsenate detoxification III (mycothiol): 2, 8
- arsenate detoxification II: 2, 8
- roxarsone degradation I: 2, 8
- arsenate detoxification I: 2, 10
- L-glutamine degradation II: 2, 2
- NAD biosynthesis III (from nicotinamide): 2, 2
- NAD salvage pathway IV (from nicotinamide riboside): 2, 2
- guadinomine B biosynthesis: 2, 4
- flavin biosynthesis IV (mammalian): 2, 1
- L-methionine degradation I (to L-homocysteine): 2, 1
- S-adenosyl-L-methionine biosynthesis: 2, 1
- SO4ASSIM-PWY2: 2, 1
- L-carnitine degradation III: 2, 2
- L-malate degradation II: 2, 2
- 2-aminoethylphosphonate degradation I: 2, 1
- 2-hydroxypenta-2,4-dienoate degradation: 2, 1
- triethylamine degradation: 2, 1
- sulfoacetaldehyde degradation IV: 2, 1
- L-alanine degradation II (to D-lactate): 2, 1
- PWY-8189: 2, 1
- L-arabinose degradation III: 2, 2
- D-xylose degradation V: 2, 2
- teichuronic acid biosynthesis (B. subtilis 168): 2, 2
- glycine degradation (Stickland reaction): 2, 2
- incomplete reductive TCA cycle: 2, 1
- ectoine biosynthesis: 2, 2
- spermidine biosynthesis II: 2, 2
- PWY-6559-2: 2, 2
- norspermidine biosynthesis: 2, 2
- grixazone biosynthesis: 2, 2
- L-methionine biosynthesis IV: 2, 2
- cremeomycin biosynthesis: 2, 2
- L-asparagine biosynthesis I: 2, 2
- PWY-8187: 2, 4
- pyruvate fermentation to lactate: 2, 5
- glycine biosynthesis IV: 2, 0
- mannitol degradation I: 2, 1
- beta-(1,4)-mannan degradation: 2, 1
- beta-1,4-D-mannosyl-N-acetyl-D-glucosamine degradation: 2, 1
- putrescine degradation I: 2, 1
- putrescine degradation IV: 2, 1
- putrescine degradation V: 2, 1
- L-lysine degradation X: 2, 1
- L-lysine degradation I: 2, 1
- glycine biosynthesis I: 2, 1
- 4-hydroxy-2(1H)-quinolone biosynthesis: 2, 2
- PRPP biosynthesis: 2, 2
- RIB5PISOM-RXN-PWY: 2, 1
- GAPDHSYNEC-RXN-PWY: 2, 2
- galactitol degradation: 2, 2
- mono-trans, poly-cis decaprenyl phosphate biosynthesis: 2, 1
- L-arginine degradation IV (arginine decarboxylase/agmatine deiminase pathway): 2, 1
- putrescine biosynthesis II: 2, 1
- formaldehyde oxidation VII (THF pathway): 2, 1
- autoinducer AI-2 biosynthesis I: 2, 1
- autoinducer AI-2 biosynthesis II (Vibrio): 2, 1
- alginate degradation: 2, 1
- 2-deoxy-D-glucose 6-phosphate degradation: 2, 1
- tetrahydrofolate salvage from 5,10-methenyltetrahydrofolate: 2, 1
- 4-aminobenzoate biosynthesis: 2, 3
- 3-dehydroquinate biosynthesis I: 2, 3
- fructose degradation: 2, 2
- N-acetylneuraminate and N-acetylmannosamine degradation I: 2, 1
- dTDP-D-forosamine biosynthesis: 2, 2
- dTDP-D-desosamine biosynthesis: 2, 2
- dTDP-3-acetamido-alpha-D-fucose biosynthesis: 2, 2
- dTDP-D-olivose, dTDP-D-oliose and dTDP-D-mycarose biosynthesis: 2, 2
- dTDP-L-olivose biosynthesis: 2, 2
- dTDP-L-mycarose biosynthesis: 2, 2
- dTDP-L-megosamine biosynthesis: 2, 2
- dTDP-4-O-demethyl-beta-L-noviose biosynthesis: 2, 2
- dTDP-D-beta-fucofuranose biosynthesis: 2, 2
- dTDP-N-acetylviosamine biosynthesis: 2, 2
- dTDP-3-acetamido-3,6-dideoxy-alpha-D-glucose biosynthesis: 2, 2
- dTDP-6-deoxy-alpha-D-allose biosynthesis: 2, 2
- dTDP-alpha-D-mycaminose biosynthesis: 2, 2
- dTDP-beta-L-4-epi-vancosamine biosynthesis: 2, 2
- dTDP-beta-L-digitoxose biosynthesis: 2, 2
- dTDP-D-ravidosamine and dTDP-4-acetyl-D-ravidosamine biosynthesis: 2, 2
- dTDP-L-daunosamine biosynthesis: 2, 2
- dTDP-sibirosamine biosynthesis: 2, 2
- (S,S)-butanediol degradation: 2, 1
- (S,S)-butanediol biosynthesis: 2, 1
- quinate degradation II: 2, 2
- 1,2-propanediol biosynthesis from lactate (engineered): 2, 5
- m-cresol degradation: 2, 2
- 1,3-dimethylbenzene degradation to 3-methylbenzoate: 2, 2
- 1,4-dimethylbenzene degradation to 4-methylbenzoate: 2, 2
- 3-chlorotoluene degradation II: 2, 2
- toluene degradation to benzoate: 2, 2
- glucose degradation (oxidative): 2, 1
- hydroxymethylpyrimidine salvage: 2, 1
- benzoyl-CoA degradation III (anaerobic): 2, 3
- candicidin biosynthesis: 2, 2
- MQL6-NADH-OXIDO: 2, 1
- NADH to cytochrome bd oxidase electron transfer II: 2, 4
- galactolipid biosynthesis II: 2, 2
- alpha-diglucosyldiacylglycerol biosynthesis: 2, 2
- 2-O-alpha-mannosyl-D-glycerate degradation: 2, 2
- NADH repair (prokaryotes): 2, 1
- NADPH repair (prokaryotes): 2, 1
- molybdopterin biosynthesis: 2, 3
- [2Fe-2S] iron-sulfur cluster biosynthesis: 2, 3
- tRNA-uridine 2-thiolation and selenation (bacteria): 2, 3
- bis(guanylyl molybdopterin) cofactor sulfurylation: 2, 3
- cytidylyl molybdenum cofactor sulfurylation: 2, 3
- L-alanine biosynthesis III: 2, 3
- heme b biosynthesis IV (Gram-positive bacteria): 2, 3
- BACTERIOFERRITIN-PWY: 1, 1
- molybdenum cofactor biosynthesis: 1, 8
- PWY-8421: 1, 8
- PWY-8422: 1, 8
- PWY-8423: 1, 8
- PWY2B4Q-9: 1, 8
- adenine and adenosine salvage VI: 1, 0
- gentisate degradation II: 1, 1
- D-malate degradation: 1, 1
- sulfoacetaldehyde degradation I: 1, 1
- sulfolactate degradation II: 1, 1
- L-glutamate biosynthesis II: 1, 2
- L-glutamate biosynthesis III: 1, 2
- L-glutamate degradation X: 1, 2
- L-alanine biosynthesis II: 1, 1
- trans-4-hydroxy-L-proline degradation II: 1, 1
- D-galacturonate degradation II: 1, 1
- D-galactarate degradation II: 1, 1
- D-glucarate degradation II: 1, 1
- D-glucuronate degradation II: 1, 1
- L-lyxonate degradation: 1, 1
- FeMo cofactor biosynthesis: 1, 1
- oxalate degradation IV: 1, 2
- superoxide radicals degradation: 1, 1
- ethylene biosynthesis III (microbes): 1, 1
- UDP-alpha-D-glucuronate biosynthesis (from UDP-glucose): 1, 1
- heme b biosynthesis I (aerobic): 1, 1
- heme b biosynthesis V (aerobic): 1, 1
- heme b biosynthesis II (oxygen-independent): 1, 1
- glycine betaine biosynthesis IV (from glycine): 1, 1
- glycine biosynthesis III: 1, 5
- CMP-N-acetylneuraminate biosynthesis II (bacteria): 1, 0
- UDP-N-acetyl-D-galactosamine biosynthesis I: 1, 1
- L-asparagine biosynthesis II: 1, 2
- PWY-8402: 1, 1
- beta-alanine biosynthesis III: 1, 1
- PWY-8419: 1, 1
- 5,6-dimethylbenzimidazole biosynthesis I (aerobic): 1, 1
- roseoflavin biosynthesis: 1, 1
- PWY4: 1, 1
- INDOLE-SALVAGE-PWY: 1, 1
- L-homophenylalanine biosynthesis: 1, 2
- vancomycin resistance I: 1, 0
- PWY-8274: 1, 0
- jadomycin biosynthesis: 1, 3
- benzoyl-CoA degradation I (aerobic): 1, 2
- 3-oxoadipate degradation: 1, 2
- 4-methylcatechol degradation (ortho cleavage): 1, 2
- adipate biosynthesis: 1, 2
- adipate degradation: 1, 2
- phenylacetate degradation I (aerobic): 1, 2
- L-cysteine degradation III: 1, 2
- pyruvate fermentation to propanoate I: 1, 1
- pyrimidine nucleobases salvage I: 1, 2
- glycerol degradation V: 1, 4
- cytidine-5'-diphosphate-glycerol biosynthesis: 1, 7
- D-tagatose degradation: 1, 1
- aldoxime degradation: 1, 1
- CMP-2-keto-3-deoxy-D-glycero-D-galacto-nononate biosynthesis: 1, 1
- UDP-beta-L-arabinose biosynthesis I (from UDP-alpha-D-xylose): 1, 1
- methylamine degradation II: 1, 1
- myo-inositol degradation I: 1, 1
- D-arabitol degradation: 1, 1
- xylitol degradation: 1, 1
- taurine biosynthesis I: 1, 1
- bacilysin biosynthesis: 1, 1
- chloramphenicol biosynthesis: 1, 2
- 3-dimethylallyl-4-hydroxybenzoate biosynthesis: 1, 1
- D-gluconate degradation: 1, 1
- L-idonate degradation: 1, 1
- sorbitol biosynthesis II: 1, 1
- trans, trans-farnesyl diphosphate biosynthesis: 1, 1
- mevalonate degradation: 1, 1
- diethylphosphate degradation: 1, 1
- phosphate acquisition: 1, 1
- thiamine diphosphate biosynthesis III (Staphylococcus): 1, 1
- glycerol degradation III: 1, 2
- D-xylose degradation IV: 1, 1
- D-xylose degradation VI: 1, 1
- L-arabinose degradation V: 1, 1
- phenylmercury acetate degradation: 1, 2
- (R,R)-butanediol biosynthesis: 1, 1
- (R,R)-butanediol degradation: 1, 1
- D-galactonate degradation: 1, 1
- gallate biosynthesis: 1, 1
- quinate degradation I: 1, 1
- L-cysteine biosynthesis VII (from S-sulfo-L-cysteine): 1, 2
- D-arabinose degradation I: 1, 2
- fucose degradation: 1, 2
- 4-nitrotoluene degradation I: 1, 1
- p-cymene degradation to p-cumate: 1, 1
- (-)-dehydrodiconiferyl alcohol degradation: 1, 1
- L-arginine degradation II (AST pathway): 1, 1
- 2-methylcitrate cycle II: 1, 1
- 2-methylcitrate cycle I: 1, 1
- 4-amino-2-methyl-5-diphosphomethylpyrimidine biosynthesis: 1, 1
- lactose degradation II: 1, 8
- 1,2-dichloroethane degradation: 1, 1
- 4-aminobenzoate biosynthesis II: 1, 2
- PYR-TO-BUT-NADPH: 1, 2
- L-lyxose degradation: 1, 1
- L-ascorbate degradation II (bacterial, aerobic): 1, 1
- L-ascorbate degradation I (bacterial, anaerobic): 1, 1
- cyanate degradation: 1, 0
- cyanuric acid degradation II: 1, 0
- cyanuric acid degradation I: 1, 0
- uracil degradation III: 1, 0
- bryostatin biosynthesis: 1, 5
- pederin biosynthesis: 1, 5
- PWY-8438: 1, 5
- mycobactin biosynthesis: 1, 5
- arsenate detoxification III: 1, 0
- L-glutamate biosynthesis V: 1, 1
- photosynthesis light reactions: 1, 1
- NADPH to cytochrome c oxidase via plastocyanin: 1, 1
- PWY-8275: 1, 0
- PYR-ACCOA-FROX: 1, 0
- acyl carrier protein metabolism: 1, 1
- acyl carrier protein activation: 1, 1
- petrobactin biosynthesis: 1, 1
- very long chain fatty acid biosynthesis I: 1, 0
- NADH to cytochrome bo oxidase electron transfer II: 1, 2
- nitrate reduction VIIIb (dissimilatory): 1, 2
- type IV lipoteichoic acid biosynthesis (S. pneumoniae): 1, 2
- L-selenocysteine biosynthesis I (bacteria): 1, 1
- queuosine biosynthesis: 1, 1
- queuosine biosynthesis II (queuine salvage): 1, 1
- queuosine biosynthesis III (queuosine salvage): 1, 1
- tetrapyrrole biosynthesis I (from glutamate): 1, 1
- enterobacterial common antigen biosynthesis: 1, 1
- Escherichia coli serotype O:86 O antigen biosynthesis: 1, 1
- Escherichia coli serotype O:104 O antigen biosynthesis: 1, 1
- Escherichia coli serotype O:9a O antigen biosynthesis: 1, 1
- Escherichia coli serotype O:77/Salmonella enterica serotype O:6,14 O antigen biosynthesis: 1, 1
- Salmonella enterica serotype O:18 O antigen biosynthesis: 1, 1
- Salmonella enterica serotype O:6,7 O antigen biosynthesis: 1, 1
- Escherichia coli serotype O:15 O antigen biosynthesis: 1, 1
- Escherichia coli serotype O:7 O antigen biosynthesis: 1, 1
- Escherichia coli serotype O:8 O antigen biosynthesis: 1, 1
- Escherichia coli serotype O:55/Salmonella enterica serotype O:50 O antigen biosynthesis: 1, 1
- Escherichia coli serotype O:56 O antigen biosynthesis: 1, 1
- Escherichia coli serotype O:107 O antigen biosynthesis: 1, 1
- Escherichia coli serotype O:117 O antigen biosynthesis: 1, 1
- Escherichia coli serotype O:111/Salmonella enterica serotype O:35 O antigen biosynthesis: 1, 1
- Escherichia coli serotype O:128 O antigen biosynthesis: 1, 1
- Escherichia coli serotype O:157/Salmonella enterica serotype O:30 O antigen biosynthesis: 1, 1
- Escherichia coli serotype O:152 O antigen biosynthesis: 1, 1
- Salmonella enterica serotype O:13 O antigen biosynthesis: 1, 1
- Escherichia coli serotype O:127 O antigen biosynthesis: 1, 1
- Shigella boydii serotype 6 O antigen biosynthesis: 1, 1
- Escherichia coli serotype O:169 O antigen biosynthesis: 1, 1
- Escherichia coli serotype O:183/Shigella boydii serotype O:10 O antigen biosynthesis: 1, 1
- Escherichia coli serotype O:21/Salmonella enterica serotype O:38 O antigen biosynthesis: 1, 1
- Salmonella enterica serotype O:39 O antigen biosynthesis: 1, 1
- Escherichia coli serotype O:71/Salmonella enterica serotype O:28ac O antigen biosynthesis: 1, 1
- Escherichia coli serotype O:51/Salmonella enterica serotype O:57 O antigen biosynthesis: 1, 1
- Escherichia coli serotype O:177 O antigen biosynthesis: 1, 1
- Escherichia coli serotype O:9 O antigen biosynthesis: 1, 1
- Escherichia coli serotype O:2 O antigen biosynthesis: 1, 1
- Escherichia coli serotype O:50 O antigen biosynthesis: 1, 1
- Escherichia coli serotype O:149/Shigella boydii serotype O1 O antigen biosynthesis: 1, 1
- Escherichia coli serotype O:52 O antigen biosynthesis: 1, 1
- Escherichia coli serotype O:49 O antigen biosynthesis: 1, 1
- H. pylori 26695 O-antigen biosynthesis: 1, 1
- D-galactarate degradation I: 1, 1
- D-glucarate degradation I: 1, 1
- creatinine degradation III: 1, 1
- malonate degradation I (biotin-independent): 1, 0
- acetoin degradation: 1, 1
- L-arginine degradation VII (arginase 3 pathway): 1, 2
- L-ornithine degradation I (L-proline biosynthesis): 1, 2
- L-proline biosynthesis II (from arginine): 1, 2
- L-malate degradation I: 1, 1
- pyruvate to cytochrome bd oxidase electron transfer: 1, 2
- succinate to cytochrome bd oxidase electron transfer: 1, 2
- taurine biosynthesis II: 1, 0
- L-ascorbate biosynthesis VI (engineered pathway): 1, 4
- Entner-Doudoroff shunt: 1, 1
- D-glucosaminate degradation: 1, 1
- L-sorbose degradation: 1, 1
- D-sorbitol degradation II: 1, 1
- INULIN-DEGRADATION: 1, 2
- PWY-8431: 1, 0
- D-serine degradation: 1, 0
- L-tryptophan degradation II (via pyruvate): 1, 0
- (1,4)-beta-D-xylan degradation: 1, 8

Biomass reaction Bacterial Gram-positive biomass reaction: 36.5027 H2O + 0.00443444 TPP + 0.00443444 Riboflavin + 0.00729445 Fe2+ + 0.00729445 fe3 + 41.3099 ATP + 0.00443444 NAD + 0.00443444 GSH + 0.00443444 NADP + 0.302882 L-Glutamate + 0.302882 L-Glutamine + 0.00443444 CoA + 0.0434227 UTP + 0.00443444 FAD + 0.131708 L-Methionine + 0.00443444 S-Adenosyl-L-methionine + 0.25153 L-Serine + 0.310489 L-Alanine + 0.00443444 Heme + 0.065235 GTP + 0.172124 L-Aspartate + 0.475006 Glycine + 0.37563 L-Lysine + 0.172124 L-Asparagine + 0.00729445 Sulfate + 0.224427 L-Arginine + 0.0401912 CTP + 0.063239 L-Tryptophan + 0.204457 L-Phenylalanine + 0.128855 L-Tyrosine + 0.216819 L-Threonine + 0.0660919 L-Cysteine + 0.00443444 Tetrahydrofolate + 0.00443444 10-Formyltetrahydrofolate + 0.00443444 5-Methyltetrahydrofolate + 0.403208 L-Leucine + 0.0142772 dATP + 0.00443444 Putrescine + 0.0950963 L-Histidine + 0.357086 L-Valine + 0.0277901 dGTP + 0.0142772 TTP + 0.313818 L-Isoleucine + 0.0277901 dCTP + 0.00189232 Bactoprenyl diphosphate + 0.00729445 Mn2+ + 0.00729445 Zn2+ + 0.186864 L-Proline + 0.00729445 Co2+ + 0.00443444 Spermidine + 0.00443444 ACP + 0.00729445 Ca2+ + 0.00729445 Cu2+ + 0.00729445 K+ + 0.00729445 Cl- + 0.00443444 Menaquinone 8 + 0.00443444 2-Demethylmenaquinone 8 + 0.00729445 Mg + 0.00189232 glycerol teichoic acid (n=45), linked, unsubstituted + 0.00189232 glycerol teichoic acid (n=45), linked, glucose substituted + 0.00189232 glycerol teichoic acid (n=45), linked, D-ala substituted + 0.00189232 Stearoyllipoteichoic acid (n=24), linked, unsubstituted + 0.00189232 Isoheptadecanoyllipoteichoic acid (n=24), linked, unsubstituted + 0.00189232 Anteisoheptadecanoyllipoteichoic acid (n=24), linked, unsubstituted + 0.00443444 Pyridoxal phosphate + 0.00443444 Calomide + 0.00443444 Siroheme + 0.00868943 Phosphatidylglycerol dioctadecanoyl + 0.00868943 Stearoylcardiolipin (B. subtilis) + 0.00868943 Diisoheptadecanoylphosphatidylglycerol + 0.00868943 Isoheptadecanoylcardiolipin (B. subtilis) + 0.00868943 Dianteisoheptadecanoylphosphatidylglycerol + 0.00868943 Anteisoheptadecanoylcardiolipin (B. subtilis) + 0.00868943 phosphatidylethanolamine dioctadecanoyl + 0.00868943 Dianteisoheptadecanoylphosphatidylethanolamine + 0.00868943 Diisoheptadecanoylphosphatidylethanolamine + 0.00189232 tcam + 0.00189232 Peptidoglycan polymer (n subunits) + 0.00189232 Stearoyllipoteichoic acid (n=24), linked, glucose substituted + 0.00189232 Isoheptadecanoyllipoteichoic acid (n=24), linked, glucose substituted + 0.00189232 Anteisoheptadecanoyllipoteichoic acid (n=24), linked, glucose substituted + 0.00189232 Stearoyllipoteichoic acid (n=24), linked, N-acetyl-D-glucosamine + 0.00189232 Isoheptadecanoyllipoteichoic acid (n=24), linked, N-acetyl-D-glucosamine + 0.00189232 Anteisoheptadecanoyllipoteichoic acid (n=24), linked, N-acetyl-D-glucosamine + 0.00189232 Stearoyllipoteichoic acid (n=24), linked, D-alanine substituted + 0.00189232 Isoheptadecanoyllipoteichoic acid (n=24), linked, D-alanine substituted + 0.00189232 Anteisoheptadecanoyllipoteichoic acid (n=24), linked, D-alanine substituted => 0.285899 PPi + 41.2497 Phosphate + 41.257 H+ + 41.257 ADP + 0.00443444 apo-ACP + 0.00756929 Peptidoglycan polymer (n-1 subunits) + 0.00443444 Dimethylbenzimidazole + 0.00443444 Cobinamide + Biomass